Terpenoid backbone biosynthesis in [Arthrobacter] sp. ATCC 21022
Subsystem of KBase model GCF_001542565.1, a genome-scale metabolic model of [Arthrobacter] sp. ATCC 21022. It holds 13 reactions and 9 genes.
The model file names no subsystems; reactions are grouped by the subsystem or pathway that their identifiers have in BiGG, VMH, KEGG or MetaCyc, so a group may be only a fragment of its pathway.

- NADPH + H+ + 1-Hydroxy-2-methyl-2-butenyl 4-diphosphate → H2O + NADP + DMAPP in the cytosol. dimethyallyl diphosphate:NADP+ oxidoreductase (EC 1.17.1.2), encoded by AUT26_RS13865.
- Isopentenyldiphosphate ⇌ DMAPP in the cytosol. Isopentenyl-diphosphate delta3-delta2-isomerase (EC 5.3.3.2), encoded by AUT26_RS01365.
- Isopentenyldiphosphate + DMAPP → PPi + H+ + Geranyldiphosphate in the cytosol. Dimethylallyl-diphosphate:isopentenyl-diphosphate (EC 2.5.1.1), encoded by AUT26_RS01360 and AUT26_RS07460.
- Isopentenyldiphosphate + Geranyldiphosphate → PPi + H+ + Farnesyldiphosphate in the cytosol. Geranyl-diphosphate:isopentenyl-diphosphate geranyltrans-transferase (EC 2.5.1.10), encoded by AUT26_RS15190 or (AUT26_RS01360 and AUT26_RS07460).
- Isopentenyldiphosphate + Farnesyldiphosphate → PPi + H+ + Geranylgeranyl diphosphate in the cytosol. trans,trans-Farnesyl-diphosphate:isopentenyl-diphosphate farnesyltranstransferase (EC 2.5.1.29), encoded by AUT26_RS15190 or (AUT26_RS01360 and AUT26_RS07460).
- 8 Isopentenyldiphosphate + Farnesyldiphosphate → 8 PPi + 8 H+ + Bactoprenyl diphosphate in the cytosol. Undecaprenyl diphosphate synthase (EC 2.5.1.31), no gene assigned.
- NADP + 2-C-methyl-D-erythritol4-phosphate ⇌ NADPH + H+ + 1-deoxy-D-xylulose5-phosphate in the cytosol. 1-Deoxy-D-xylulose-5-phosphate isomeroreductase (EC 1.1.1.267), encoded by AUT26_RS06755.
- NADH + H+ + 1-Hydroxy-2-methyl-2-butenyl 4-diphosphate → H2O + NAD + DMAPP in the cytosol. 1-hydroxy-2-methyl-2-(E)-butenyl 4-diphosphate reductase (dmpp) (EC 1.17.1.2), encoded by AUT26_RS13865.
- NADH + H+ + 1-Hydroxy-2-methyl-2-butenyl 4-diphosphate → H2O + NAD + Isopentenyldiphosphate in the cytosol. isopentenyl-diphosphate:NAD+ oxidoreductase (EC 1.17.1.2), encoded by AUT26_RS13865.
- CTP + 2-C-methyl-D-erythritol4-phosphate ⇌ PPi + 4--cytidine5-diphospho-2-C-methyl-D-erythritol in the cytosol. CTP: 2-C-Methyl-D-erythritol 4-phosphate cytidylyltransferase (EC 2.7.7.60), encoded by AUT26_RS03810.
- ATP + 4--cytidine5-diphospho-2-C-methyl-D-erythritol ⇌ ADP + H+ + 2-phospho-4--cytidine5-diphospho-2-C-methyl-D-erythritol in the cytosol. ATP:4-(Cytidine 5'-diphospho)-2-C-methyl-D-erythritol 2-phosphotransferase (EC 2.7.1.148), encoded by AUT26_RS05875.
- 2-phospho-4--cytidine5-diphospho-2-C-methyl-D-erythritol ⇌ CMP + 2-C-methyl-D-erythritol2-4-cyclodiphosphate in the cytosol. 2-Phospho-4-(cytidine 5'-diphospho)-2-C-methyl-D-erythritol CMP-lyase (cyclizing) (EC 4.6.1.12), encoded by AUT26_RS03815.
- NADPH + H+ + 1-Hydroxy-2-methyl-2-butenyl 4-diphosphate → H2O + NADP + Isopentenyldiphosphate in the cytosol. isopentenyl-diphosphate:NAD(P)+ oxidoreductase (EC 1.17.1.2), encoded by AUT26_RS13865.